Clostridium_innocuum_HFG2 (aitorres2/Analysis-of-Metabolic-Interactions-in-a-Synthetic-Consortium-Including-Butyrogenic-Gut-Microbes): phytol degradation
Organism: [Clostridium] innocuum
48 reactions and 4 genes.

- H2O + NADP + 2,5-Dioxopentanoate <-> 2 H+ + 2-Oxoglutarate + NADPH in the cytosol. 2,5-dioxopentanoate:NADP+ 5-oxidoreductase (EC 1.2.1.3, 1.1.1.70), encoded by contig_9_55984_54689.
- NAD + Ethanol <-> H+ + NADH + Acetaldehyde in the cytosol. Ethanol:NAD+ oxidoreductase (EC 1.1.1.1), encoded by contig_46_54014_52830.
- H2O + NAD + Acetaldehyde -> 2 H+ + NADH + Acetate in the cytosol. Acetaldehyde:NAD+ oxidoreductase (EC 1.2.1.3, 1.1.1.70), encoded by contig_9_55984_54689.
- H2O + NADP + Acetaldehyde -> 2 H+ + NADPH + Acetate in the cytosol. aldehyde dehydrogenase, putative / antiquitin, putative (EC 1.2.1.3, 1.1.1.70), encoded by contig_9_55984_54689.
- 2 H+ + NADH + beta-Alanine <-> H2O + NAD + 3-Aminopropanal in the cytosol. 3-aminopropanal:NAD+ oxidoreductase (EC 1.2.1.3, 1.1.1.70), encoded by contig_9_55984_54689.
- NAD + Glycerol <-> H+ + NADH + D-Glyceraldehyde in the cytosol. Glycerol:NAD+ oxidoreductase (EC 1.1.1.1), encoded by contig_46_54014_52830.
- H2O + NAD + D-Glyceraldehyde -> 2 H+ + NADH + Glycerate in the cytosol. D-Glyceraldehyde:NAD+ oxidoreductase (EC 1.2.1.3, 1.1.1.70), encoded by contig_9_55984_54689.
- H+ + NADPH + (2E)-Hexadecenoyl-CoA -> NADP + Palmitoyl-CoA in the cytosol. hexadecanoyl-CoA:NADP+ trans-2-oxidoreductase (EC 1.3.1.8), encoded by contig_11_42379_43518 or contig_5_38749_37613.
- H2O + NADP + 4-Aminobutanal -> 2 H+ + NADPH + GABA in the cytosol. 4-Aminobutyraldehyde:NAD+ oxidoreductase (EC 1.2.1.3, 1.1.1.70), encoded by contig_9_55984_54689.
- NAD + Retinol <-> H+ + NADH + Retinal in the cytosol. Retinol:NAD+ oxidoreductase (EC 1.1.1.1), encoded by contig_46_54014_52830.
- H+ + NADH + Propanal <-> NAD + Optal in the cytosol. Propane-1,3-diol:NAD+ 1-oxidoreductase (EC 1.1.1.1), encoded by contig_46_54014_52830.
- H2O + NAD + 4-Aminobutanal -> 2 H+ + NADH + GABA in the cytosol. 4-aminobutanal:NAD+ 1-oxidoreductase (EC 1.2.1.3, 1.1.1.70), encoded by contig_9_55984_54689.
- NAD + 2-phenylethanol <-> H+ + NADH + alpha-Tolualdehyde in the cytosol. Phenylethylalcohol:NAD+ oxidoreductase (EC 1.1.1.1), encoded by contig_46_54014_52830.
- H2O + NAD + Indoleacetaldehyde <-> 2 H+ + NADH + Indoleacetate in the cytosol. Indole-3-acetaldehyde:NAD+ oxidoreductase (EC 1.2.1.3, 1.1.1.70), encoded by contig_9_55984_54689.
- H2O + NAD + 2-Propyn-1-al <-> 2 H+ + NADH + Propynoate in the cytosol. 2-Propyn-1-al:NAD+ oxidoreductase (EC 1.2.1.3, 1.1.1.70), encoded by contig_9_55984_54689.
- 2 H2O + NAD + Glucurone -> 3 H+ + NADH + D-Glucarate in the cytosol. D-Glucuronolactone:NAD+ oxidoreductase (EC 1.2.1.3, 1.1.1.70), encoded by contig_9_55984_54689.
- H2O + NAD + 4-Trimethylammoniobutanal <-> 2 H+ + NADH + gamma-butyrobetaine in the cytosol. 4-Trimethylammoniobutanal:NAD+ 1-oxidoreductase (EC 1.2.1.3, 1.1.1.70), encoded by contig_9_55984_54689.
- H2O + NAD + Protocatechuatealdehyde <-> 2 H+ + NADH + Homoprotocatechuate in the cytosol. 3,4-Dihydroxyphenylacetaldehyde:NAD+ oxidoreductase (EC 1.2.1.3, 1.1.1.70), encoded by contig_9_55984_54689.
- H+ + NADPH + (2E)-Octenoyl-CoA -> NADP + Octanoyl-CoA in the cytosol. trans-Oct-2-enoyl-CoA reductase (EC 1.3.1.8), encoded by contig_11_42379_43518 or contig_5_38749_37613.
- H+ + NADPH + (2E)-Dodecenoyl-CoA -> NADP + Lauroyl-CoA in the cytosol. trans-Dodec-2-enoyl-CoA reductase (EC 1.3.1.8), encoded by contig_11_42379_43518 or contig_5_38749_37613.
- H2O + NAD + 3-Oxo-2-methylpropanoate <-> 2 H+ + NADH + Methylmalonate in the cytosol. (S)-Methylmalonate semialdehyde:NAD+ oxidoreductase (EC 1.2.1.3, 1.1.1.70), encoded by contig_9_55984_54689.
- H+ + NADPH + (2E)-Tetradecenoyl-CoA -> NADP + Myristoyl-CoA in the cytosol. trans-Tetradec-2-enoyl-CoA reductase (EC 1.3.1.8), encoded by contig_11_42379_43518 or contig_5_38749_37613.
- H2O + NAD + Imidazole acetaldehyde <-> 2 H+ + NADH + 4-Imidazoleacetate in the cytosol. Imidazole acetaldehyde:NAD+ oxidoreductase (EC 1.2.1.3, 1.1.1.70), encoded by contig_9_55984_54689.
- NAD + Tyrosol <-> H+ + NADH + 4-Hydroxyphenylacetaldehyde in the cytosol. 4-Hydroxyphenylethanol:NAD+ oxidoreductase (EC 1.1.1.1), encoded by contig_46_54014_52830.
- H+ + NADPH + (2E)-Decenoyl-CoA -> NADP + Decanoyl-CoA in the cytosol. trans-Dec-2-enoyl-CoA reductase (EC 1.3.1.8), encoded by contig_11_42379_43518 or contig_5_38749_37613.
- NAD + 5beta-Cholestane-3alpha,7alpha,26-triol <-> H+ + NADH + 3alpha,7alpha-Dihydroxy-5beta-cholestan-26-al in the cytosol. rxn03282 (EC 1.1.1.1), encoded by contig_46_54014_52830.
- H2O + NAD + 3alpha,7alpha-Dihydroxy-5beta-cholestan-26-al <-> 2 H+ + NADH + 3alpha,7alpha-Dihydroxy-5beta-cholestanate in the cytosol. 3alpha,7alpha-Dihydroxy-5beta-cholestan-26-al:NAD+ oxidoreductase (EC 1.2.1.3, 1.1.1.70), encoded by contig_9_55984_54689.
- NAD + 3,4-Dihydroxyphenylethyleneglycol <-> H+ + NADH + 3,4-Dihydroxymandelaldehyde in the cytosol. 3,4-Dihydroxyphenylethyleneglycol:NAD+ oxidoreductase (EC 1.1.1.1), encoded by contig_46_54014_52830.
- H2O + NAD + 3,4-Dihydroxymandelaldehyde <-> 2 H+ + NADH + Dihydroxymandelic acid in the cytosol. 3,4-Dihydroxymandelaldehyde:NAD+ oxidoreductase (EC 1.2.1.3, 1.1.1.70), encoded by contig_9_55984_54689.
- H2O + NAD + 3-Methoxy-4-hydroxyphenylglycolaldehyde <-> 2 H+ + NADH + Vanillylmandelic acid in the cytosol. 3-Methoxy-4-hydroxyphenylglycolaldehyde:NAD+ oxidoreductase (EC 1.2.1.3, 1.1.1.70), encoded by contig_9_55984_54689.
- H2O + NAD + 5-Hydroxyindoleacetaldehyde <-> 2 H+ + NADH + 5-Hydroxyindoleacetate in the cytosol. 5-Hydroxyindoleacetaldehyde:NAD+ oxidoreductase (EC 1.2.1.3, 1.1.1.70), encoded by contig_9_55984_54689.
- H2O + NAD + N4-Acetylaminobutanal <-> 2 H+ + NADH + 4-Acetamidobutanoate in the cytosol. N4-Acetylaminobutanal:NAD+ oxidoreductase (EC 1.2.1.3, 1.1.1.70), encoded by contig_9_55984_54689.
- H2O + NAD + 2-Chloroethanal <-> 2 H+ + NADH + Chloroacetic acid in the cytosol. Chloroacetaldehyde:NAD+ oxidoreductase (EC 1.2.1.3, 1.1.1.70), encoded by contig_9_55984_54689.
- NAD + Isoamyl alcohol <-> H+ + NADH + 3-Methylbutanal in the cytosol. 3-Methylbutanol:NAD(P) oxidoreductase (EC 1.1.1.1), encoded by contig_46_54014_52830.
- H2O + NAD + Perillaldehyde <-> 2 H+ + NADH + Perillic acid in the cytosol. Aldehyde:NAD+ oxidoreductase (EC 1.2.1.3, 1.1.1.70), encoded by contig_9_55984_54689.
- NAD + 1-Naphthalenemethanol <-> H+ + NADH + 1-Naphthaldehyde in the cytosol. 1-hydroxymethylnaphthalene:NAD+ oxidoreductase (EC 1.1.1.1), encoded by contig_46_54014_52830.
- NAD + (2-Naphthyl)methanol <-> H+ + NADH + 2-Naphthaldehyde in the cytosol. (2-naphthyl)methanol:NAD+ oxidoreductase (EC 1.1.1.1), encoded by contig_46_54014_52830.
- H+ + NADPH + (2E)-Hexenoyl-CoA -> NADP + Hexanoyl-CoA in the cytosol. trans-Hex-2-enoyl-CoA reductase (EC 1.3.1.8), encoded by contig_11_42379_43518 or contig_5_38749_37613.
- H+ + NADH + Chloral hydrate -> H2O + NAD + Trichloroethanol in the cytosol. Trichloroethanol:NAD+ oxidoreductase (EC 1.1.1.1), encoded by contig_46_54014_52830.
- H2O + NAD + octanal <-> 2 H+ + NADH + octanoate in the cytosol. 1-octanal dehydrogenase (NAD+) (EC 1.2.1.3, 1.1.1.70), encoded by contig_9_55984_54689.
- H2O + NAD + 1-Octanal <-> 2 H+ + NADH + octanoate in the cytosol. fatty aldehyde dehydrogenase (EC 1.2.1.3, 1.1.1.70), encoded by contig_9_55984_54689.
- H+ + NADH + Aldophosphamide <-> NAD + Alcophosphamide in the cytosol. alcophosphamide:NAD+ oxidoreductase (EC 1.1.1.1), encoded by contig_46_54014_52830.
- NAD + 2-Phenyl-1,3-propanediol monocarbamate <-> H+ + NADH + 3-Carbamoyl-2-phenylpropionaldehyde in the cytosol. 2-phenyl-1,3-propanediol monocarbamate:NAD+ oxidoreductase (EC 1.1.1.1), encoded by contig_46_54014_52830.
- NAD + 4-Hydroxy-5-phenyltetrahydro-1,3-oxazin-2-one <-> H+ + NADH + 5-Phenyl-1,3-oxazinane-2,4-dione in the cytosol. 4-hydroxy-5-phenyltetrahydro-1,3-oxazin-2-one:NAD+ oxidoreductase (EC 1.1.1.1), encoded by contig_46_54014_52830.
- NAD + trans-3-Chloro-2-propene-1-ol <-> H+ + NADH + 3-Chloroallyl aldehyde in the cytosol. trans-3-Chloro-2-propene-1-ol:NAD+ oxidoreductase (EC 1.1.1.1), encoded by contig_46_54014_52830.
- NAD + cis-3-Chloro-2-propene-1-ol <-> H+ + NADH + cis-3-Chloroallyl aldehyde in the cytosol. cis-3-Chloro-2-propene-1-ol:NAD+ oxidoreductase (EC 1.1.1.1), encoded by contig_46_54014_52830.
- H2O + NAD + 3-Butyn-1-al <-> 2 H+ + NADH + 3-Butynoate in the cytosol. 3-Butyn-1-al:NAD+ oxidoreductase (EC 1.2.1.3, 1.1.1.70), encoded by contig_9_55984_54689.
- H2O + NAD + 2-Oxopropanal -> 2 H+ + Pyruvate + NADH in the cytosol. ALDEHYDE DEHYDROGENASE (EC 1.2.1.3, 1.1.1.70), encoded by contig_9_55984_54689.